One subsystem of Arnold2014_fum2_Cntl_Loopless_tpt1 (HAHerrmann/FluxSamplingCol0Fum2), a genome-scale metabolic model of Arabidopsis thaliana: 3 reactions and 4 genes.

1. Ala transaminase, EC 2.6.1.2
   Glutamate + Pyruvate <=> Alanine + alpha-Ketoglutarate, 2-Oxoglutarate  (chloroplast)
   Genes: GGT1 [AT1G23310] or AOAT2 [AT1G70580] or AlaAT1 [AT1G17290]

2. Ala transaminase, EC 2.6.1.2
   Pyruvate + Glutamate <=> Alanine + alpha-Ketoglutarate, 2-Oxoglutarate  (mitochondrion)
   Genes: ALAAT2 [AT1G72330] or AlaAT1 [AT1G17290]

3. Ala transaminase, EC 2.6.1.2
   Glutamate + Pyruvate <=> Alanine + alpha-Ketoglutarate, 2-Oxoglutarate  (peroxisome)
   Genes: GGT1 [AT1G23310] or AOAT2 [AT1G70580]

Subsystem: alanine synthesis